Path2Models BMID000000141760: beta-Alanine metabolism
Organism: Escherichia coli (strain ATCC 8739 / DSM 1576 / Crooks)
11 reactions and 20 genes.
The model assigns no subsystems; reactions are grouped by the KEGG pathway of their KEGG reaction, so a group may be only a fragment of its pathway. Arrows are two-way because the pipeline did not curate directions.

reaction | equation | compartment | EC | gene rule | PMID
4-aminobutanal:NAD+ 1-oxidoreductase | H2O + 4-ammoniobutanal + NAD(+) <-> 2 H(+) + NADH(2-) + 4-aminobutanoate | intracellular | 1.2.1.-, 1.2.1.19, 1.2.1.3 | EcolC_2215 or MetaCyc_GI3G_2261_MONOMER | -
S-adenosylmethioninamine:spermidine 3-aminopropyltransferase | H(+) + 5'-S-methyl-5'-thioadenosine + spermine(4+) <-> spermidine(3+) + S-adenosylmethioninaminium | intracellular | 2.5.1.16, 2.5.1.22 | EcolC_3538 | -
3-Hydroxypropionyl-CoA hydro-lyase | H2O + acryloyl-CoA(4-) <-> 3-hydroxypropanoyl-CoA(4-) | intracellular | 4.2.1.116, 4.2.1.17 | EcolC_1312 or EcolC_2262 or EcolC_4164 or MetaCyc_GI3G_3362_MONOMER | -
beta-alanine:2-oxoglutarate aminotransferase | 3-oxopropanoate + L-glutamate <-> beta-alanine zwitterion + 2-oxoglutarate | intracellular | 2.6.1.19, 2.6.1.55 | EcolC_1044 or EcolC_2323 or MetaCyc_GI3G_1070_MONOMER | -
(R)-Pantoate:beta-alanine ligase (AMP-forming) | H(+) + diphosphate(3-) + AMP + (R)-pantothenate <-> beta-alanine zwitterion + ATP + (R)-pantoate | intracellular | 6.3.2.1 | EcolC_3526 or MetaCyc_GI3G_3608_MONOMER | -
L-aspartate 1-carboxy-lyase (beta-alanine-forming) | H(+) + L-aspartate(1-) <-> CO(2) + beta-alanine zwitterion | intracellular | 4.1.1.11, 4.1.1.15 | EcolC_0200 or EcolC_2164 or EcolC_3528 or MetaCyc_GI3G_3610_MONOMER | -
L-Alanine:3-oxopropanoate aminotransferase | 3-oxopropanoate + L-alanine zwitterion <-> beta-alanine zwitterion + pyruvate | intracellular | 2.6.1.18 | EcolC_1044 or EcolC_2323 | -
N-Carbamoyl-beta-alanine amidohydrolase | 2 H(+) + H2O + N-carbamoyl-beta-alaninate <-> CO(2) + beta-alanine zwitterion + NH4(+) | intracellular | 3.5.1.6 | - | -
primary-amine oxidase | H2O + propane-1,3-diamine + dioxygen <-> NH4(+) + hydrogen peroxide + 3-ammoniopropanal | intracellular | 1.4.3.21, 1.4.3.22, 1.4.3.6 | EcolC_2269 | -
5,6-Dihydrouracil:NADP+ oxidoreductase | H(+) + uracil + NADPH <-> NADP(+) + 5,6-dihydrouracil | intracellular | 1.3.1.1, 1.3.1.2 | MetaCyc_GI3G_1540_MONOMER | -
5,6-Dihydrouracil amidohydrolase | H2O + 5,6-dihydrouracil <-> H(+) + N-carbamoyl-beta-alaninate | intracellular | 3.5.2.2 | EcolC_0835 or MetaCyc_GI3G_850_MONOMER | -